Peptidoglycan biosynthesis in Alteromonas macleodii
Subsystem of MIT1002_MajorityRule_SEED_model (C-CoMP-STC/GEM-mit1002), a genome-scale metabolic model of Alteromonas macleodii. It holds 6 reactions and 7 genes.
The model file names no subsystems; reactions are grouped by the subsystem or pathway that their identifiers have in BiGG, VMH, KEGG or MetaCyc, so a group may be only a fragment of its pathway.

1. UDP-N-acetylmuramoyl-L-alanyl-D-glutamyl-L-lysine:alanyl-D-alanine (rxn03141_c0), EC 6.3.2.10
   ATP + Ala-Ala + UDP-N-acetylmuramoyl-L-alanyl-gamma-D-glutamyl-L-lysine → ADP + Phosphate + H+ + UDPMurAc(oyl-L-Ala-D-gamma-Glu-L-Lys-D-Ala-D-Ala)  (cytosol_0)
   Genes: MIT1002_03029

2. UDPMurAcoyl L Ala D gamma Glu L Lys D Ala D Ala undecaprenyl phosphate phospho N acetylmuramoyl pentapeptide transferase (rxn03903_c0), EC 2.7.8.13
   Undecaprenylphosphate + UDPMurAc(oyl-L-Ala-D-gamma-Glu-L-Lys-D-Ala-D-Ala) ⇌ UMP + MurAc(oyl-L-Ala-D-gamma-Glu-L-Lys-D-Ala-D-Ala)-diphospho- undecaprenol  (cytosol_0)
   Genes: MIT1002_03028

3. UDP N acetylmuramoyl L alanyl gamma D glutamyl meso 2 6 diaminopimeloyl D alanyl D alanine undecaprenyl phosphate phospho N acetylmuramoyl pentapeptide transferase (rxn03904_c0), EC 2.7.8.13
   Undecaprenylphosphate + UDP-N-acetylmuramoyl-L-alanyl-D-glutamyl-6-carboxy-L-lysyl-D-alanyl- D-alanine ⇌ UMP + Undecaprenyl-diphospho-N-acetylmuramoyl-L-alanyl-D-glutamyl-meso-2-6-diaminopimeloyl-D-alanyl-D-alanine  (cytosol_0)
   Genes: MIT1002_03028

4. UDP N acetyl D glucosamine undecaprenyl diphospho N acetylmuramoyl L alanyl gamma D glutamyl meso 2 6 diaminopimeloyl D alanyl D alanine 4 beta N acetylglucosaminlytransferase (rxn03408_c0), EC 2.4.1.227
   UDP-N-acetylglucosamine + Undecaprenyl-diphospho-N-acetylmuramoyl-L-alanyl-D-glutamyl-meso-2-6-diaminopimeloyl-D-alanyl-D-alanine ⇌ UDP + Undecaprenyl-diphospho-N-acetylmuramoyl--N-acetylglucosamine-L-ala-D-glu-meso-2-6-diaminopimeloyl-D-ala-D-ala  (cytosol_0)
   Genes: MIT1002_03025

5. UDP N acetyl D glucosamine N acetyl alpha D muramyloyl L Ala gamma D Glu L Lys D Ala D Ala diphosphoundecaprenol 4 beta N acetylglucosaminlytransferase (rxn03933_c0), EC 2.4.1.227
   UDP-N-acetylglucosamine + MurAc(oyl-L-Ala-D-gamma-Glu-L-Lys-D-Ala-D-Ala)-diphospho- undecaprenol ⇌ UDP + Undecaprenyl-diphospho-N-acetylmuramoyl-(N-acetylglucosamine)-L-alanyl-gamma-D-glutamyl-L-lysyl-D-alanyl-D-alanine  (cytosol_0)
   Genes: MIT1002_03025

6. Undecaprenyl-diphosphate phosphohydrolase (rxn03901_c0), EC 3.6.1.27
   H2O + Bactoprenyl diphosphate → Phosphate + 2 H+ + Undecaprenylphosphate  (cytosol_0)
   Genes: MIT1002_00163 or MIT1002_00743 or MIT1002_00692 or MIT1002_02440

Genes: MIT1002_03025, MIT1002_03028, MIT1002_03029, MIT1002_00163, MIT1002_00743, MIT1002_00692, MIT1002_02440